Pathway: Ribosome - Mycobacterium marinum E11
KEGG pathway mmae03010
Organism: Mycobacterium marinum E11 (Prokaryotes > Bacteria > Actinomycetota > Mycobacterium)
Projected from a reference pathway through KEGG orthologs, so not all of it need apply to this organism.
Only part of this genome's gene assignments is listed here.
Class: Genetic Information Processing > Translation

## Genes
  rplA (MMARE11_09230): large subunit ribosomal protein L1 [K02863]
  rplJ (MMARE11_09410): large subunit ribosomal protein L10 [K02864]
  rplK (MMARE11_09220): large subunit ribosomal protein L11 [K02867]
  rplM (MMARE11_10640): large subunit ribosomal protein L13 [K02871]
  rplN (MMARE11_10020): large subunit ribosomal protein L14 [K02874]
  rplO (MMARE11_10110): large subunit ribosomal protein L15 [K02876]
  rplP (MMARE11_09930): large subunit ribosomal protein L16 [K02878]
  rplQ (MMARE11_10480): large subunit ribosomal protein L17 [K02879]
  rplR (MMARE11_10080): large subunit ribosomal protein L18 [K02881]
  rplS (MMARE11_17310): large subunit ribosomal protein L19 [K02884]
  rplT (MMARE11_23730): large subunit ribosomal protein L20 [K02887]
  rplU (MMARE11_36740): large subunit ribosomal protein L21 [K02888]
  rplV (MMARE11_09910): large subunit ribosomal protein L22 [K02890]
  rplW (MMARE11_09880): large subunit ribosomal protein L23 [K02892]
  rplX (MMARE11_10030): large subunit ribosomal protein L24 [K02895]
  rplY (MMARE11_42860): large subunit ribosomal protein L25 [K02897]
  rpmA (MMARE11_36730): large subunit ribosomal protein L27 [K02899]
  rpmB2 (MMARE11_02620): large subunit ribosomal protein L28 [K02902]
  rpmB2_1 (MMARE11_16590): large subunit ribosomal protein L28 [K02902]
  rpmC (MMARE11_09940): large subunit ribosomal protein L29 [K02904]
  rplC (MMARE11_09860): large subunit ribosomal protein L3 [K02906]
  rpmD (MMARE11_10100): large subunit ribosomal protein L30 [K02907]
  rpmE_1 (MMARE11_02640): large subunit ribosomal protein L31 [K02909]
  rpmE (MMARE11_39090): large subunit ribosomal protein L31 [K02909]
  rpmF (MMARE11_43440): large subunit ribosomal protein L32 [K02911]
  rpmG1 (MMARE11_02610): large subunit ribosomal protein L33 [K02913]
  rpmG2 (MMARE11_09160): large subunit ribosomal protein L33 [K02913]
  rpmH (MMARE11_53170): large subunit ribosomal protein L34 [K02914]
  rpmL (MMARE11_23720): large subunit ribosomal protein L35 [K02916]
  rpmJ (MMARE11_10430): large subunit ribosomal protein L36 [K02919]
  rplD (MMARE11_09870): large subunit ribosomal protein L4 [K02926]
  rplE (MMARE11_10040): large subunit ribosomal protein L5 [K02931]
  rplF (MMARE11_10070): large subunit ribosomal protein L6 [K02933]
  rplL (MMARE11_09420): large subunit ribosomal protein L7/L12 [K02935]
  rplI (MMARE11_00740): large subunit ribosomal protein L9 [K02939]
  rpsA (MMARE11_23560): small subunit ribosomal protein S1 [K02945]
  rpsJ (MMARE11_09850): small subunit ribosomal protein S10 [K02946]
  rpsK (MMARE11_10450): small subunit ribosomal protein S11 [K02948]
  rpsL (MMARE11_09630): small subunit ribosomal protein S12 [K02950]
  rpsM (MMARE11_10440): small subunit ribosomal protein S13 [K02952]
  rpsN2 (MMARE11_02600): small subunit ribosomal protein S14 [K02954]
  rpsN (MMARE11_10050): small subunit ribosomal protein S14 [K02954]
  rpsO (MMARE11_18500): small subunit ribosomal protein S15 [K02956]
  rpsP (MMARE11_17260): small subunit ribosomal protein S16 [K02959]
  rpsQ (MMARE11_09950): small subunit ribosomal protein S17 [K02961]
  rpsR1 (MMARE11_00730): small subunit ribosomal protein S18 [K02963]
  rpsR2 (MMARE11_02590): small subunit ribosomal protein S18 [K02963]
  rpsS (MMARE11_09900): small subunit ribosomal protein S19 [K02965]
  rpsB (MMARE11_17460): small subunit ribosomal protein S2 [K02967]
  rpsC (MMARE11_09920): small subunit ribosomal protein S3 [K02982]
  rpsD (MMARE11_10460): small subunit ribosomal protein S4 [K02986]
  rpsE (MMARE11_10090): small subunit ribosomal protein S5 [K02988]
  rpsF (MMARE11_00710): small subunit ribosomal protein S6 [K02990]
  rpsG (MMARE11_09640): small subunit ribosomal protein S7 [K02992]
  rpsH (MMARE11_10060): small subunit ribosomal protein S8 [K02994]
  rpsI (MMARE11_10650): small subunit ribosomal protein S9 [K02996]
